One subsystem of AGORA2 Campylobacter jejuni subsp jejuni LMG 23218, a genome-scale metabolic model of Campylobacter jejuni subsp jejuni LMG 23218, version 2.01: 8 reactions and 9 genes.

reaction | equation | compartment | EC | gene rule | PMID
Ferrochelatase, Cytosol | Fe2+ + Protoporphyrin => 2 H+ + Protoheme | cytosol | - | CJE102_RS01565 | -
glutamate-1-semialdehyde aminotransferase | L-Glutamate 1-semialdehyde <=> 5-Amino-4-oxopentanoate | cytosol | 5.4.3.8 | CJE102_RS06185 | -
Porphobilinogen Synthase | 2 5-Amino-4-oxopentanoate => 2 H2O + H+ + Porphobilinogen | cytosol | 4.2.1.24 | CJE102_RS06980 | -
Hydroxymethylbilane Synthase | H2O + 4 Porphobilinogen => Hydroxymethylbilane + 4 Ammonium | cytosol | 2.5.1.61, 4.3.1.8 | CJE102_RS03230 | -
Uroporphyrinogen-Iii Synthase | Hydroxymethylbilane => H2O + Uroporphyrinogen III | cytosol | 4.2.1.75 | (CJE102_RS06560 or WP_002859147.1) or WP_002829456.1 | -
Uroporphyrinogen Decarboxylase (Uroporphyrinogen Iii) | 4 H+ + Uroporphyrinogen III => 4 CO2 + Coproporphyrinogen III | cytosol | 4.1.1.37 | CJE102_RS08005 | -
Coproporphyrinogen Oxidase (O2 Required) | Coproporphyrinogen III + 2 H+ + O2 => 2 CO2 + 2 H2O + Protoporphyrinogen IX | cytosol | 1.3.3.3 | CJE102_RS03045 | -
uroporphyrinogen decarboxylase (uroporphyrinogen I) | UroporphyrinogenI + 4 H+ => 4 CO2 + Coproporphyrinogen I | cytosol | 4.1.1.37 | CJE102_RS08005 | -

Genes: CJE102_RS03045, CJE102_RS01565, CJE102_RS06185, CJE102_RS03230, CJE102_RS06980, CJE102_RS06560, WP_002859147.1, WP_002829456.1, CJE102_RS08005

Subsystem: Heme synthesis